Generic genome-scale metabolic model of Homo sapiens (QuantitativeBiology/ai-hackathon-humangem): Transport reactions (part 1 of 23)
Organism: Homo sapiens
4018 reactions and 538 genes.

1. transport of 1-acylglycerol-chylomicron pool (cytosol to extracellular) (MAR00004)
   1-acylglycerol-chylomicron pool [extracellular] => 1-acylglycerol-chylomicron pool [cytosol]

2. NEFA blood pool in to (10Z)-heptadecenoic acid conversion (MAR00015)
   NEFA blood pool in => 0.0048 (10Z)-heptadecenoic acid + 0.0016 (11Z,14Z)-eicosadienoic acid + 0.0016 (11Z,14Z,17Z)-eicosatrienoic acid + 0.0001 (13Z)-eicosenoic acid + 0.0001 (13Z)-octadecenoic acid + 0.0001 (13Z,16Z)-docosadienoic acid + 0.0001 (4Z,7Z,10Z,13Z,16Z)-DPA + 0.0001 (6Z,9Z)-octadecadienoic acid + 0.0001 (6Z,9Z,12Z,15Z,18Z)-TPA + 0.0001 (6Z,9Z,12Z,15Z,18Z,21Z)-THA + 0.0001 (7Z)-octadecenoic acid + 0.0001 (7Z)-tetradecenoic acid + 0.0001 (9E)-tetradecenoic acid + 0.0001 (9Z,12Z,15Z,18Z)-TTA + 0.0001 (9Z,12Z,15Z,18Z,21Z)-TPA + 0.0001 10,13,16,19-docosatetraenoic acid + 0.0001 (10Z,13Z,16Z)-docosatrienoic acid + 0.0001 12,15,18,21-tetracosatetraenoic acid + 0.0001 13,16,19-docosatrienoic acid + 0.0001 7-palmitoleic acid + 0.0001 8,11-eicosadienoic acid + 0.0001 9-eicosenoic acid + 0.0001 9-heptadecylenic acid + 0.0017 adrenic acid + 0.0137 arachidonate + 0.0007 behenic acid + 0.0005 cerotic acid + 0.0001 cis-cetoleic acid + 0.0002 cis-erucic acid + 0.0001 cis-gondoic acid + 0.0001 cis-vaccenic acid + 0.0046 DHA + 0.0025 dihomo-gamma-linolenate + 0.0019 DPA + 0.0011 eicosanoate + 0.0001 elaidate + 0.002 EPA + 0.0048 gamma-linolenate + 0.0001 heneicosanoic acid + 0.0034 lauric acid + 0.0012 lignocerate + 0.071 linoleate + 0.0005 linolenate + 0.0056 margaric acid + 0.0005 mead acid + 0.0283 myristic acid + 0.0003 nervonic acid + 0.0001 nonadecylic acid + 0.3746 oleate + 0.0001 omega-3-arachidonic acid + 0.2949 palmitate + 0.0686 palmitolate + 0.003 pentadecylic acid + 0.0001 physeteric acid + 0.1031 stearate + 0.0001 stearidonic acid + 0.0002 tricosanoic acid + 0.0001 tridecylic acid + 0.0001 ximenic acid  (extracellular)

3. (10Z)-heptadecenoic acid to NEFA blood pool out conversion (MAR00016)
   0.0001 (10Z)-heptadecenoic acid + 0.0023 (11Z,14Z)-eicosadienoic acid + 0.0003 (11Z,14Z,17Z)-eicosatrienoic acid + 0.0002 (13Z)-eicosenoic acid + 0.003 (13Z)-octadecenoic acid + 0.0001 (13Z,16Z)-docosadienoic acid + 0.0001 (4Z,7Z,10Z,13Z,16Z)-DPA + 0.0001 (6Z,9Z)-octadecadienoic acid + 0.0001 (6Z,9Z,12Z,15Z,18Z)-TPA + 0.0001 (6Z,9Z,12Z,15Z,18Z,21Z)-THA + 0.0001 (7Z)-octadecenoic acid + 0.0004 (7Z)-tetradecenoic acid + 0.0023 (9E)-tetradecenoic acid + 0.0001 (9Z,12Z,15Z,18Z)-TTA + 0.0001 (9Z,12Z,15Z,18Z,21Z)-TPA + 0.0001 10,13,16,19-docosatetraenoic acid + 0.0001 (10Z,13Z,16Z)-docosatrienoic acid + 0.0001 12,15,18,21-tetracosatetraenoic acid + 0.0001 13,16,19-docosatrienoic acid + 0.0045 7-palmitoleic acid + 0.0002 8,11-eicosadienoic acid + 0.001 9-eicosenoic acid + 0.0037 9-heptadecylenic acid + 0.0008 adrenic acid + 0.0051 arachidonate + 0.0002 behenic acid + 0.0001 cerotic acid + 0.0001 cis-cetoleic acid + 0.0002 cis-erucic acid + 0.0046 cis-gondoic acid + 0.0204 cis-vaccenic acid + 0.0012 DHA + 0.0021 dihomo-gamma-linolenate + 0.0009 DPA + 0.0009 eicosanoate + 0.0001 elaidate + 0.0009 EPA + 0.0005 gamma-linolenate + 0.0001 heneicosanoic acid + 0.0061 lauric acid + 0.0001 lignocerate + 0.1573 linoleate + 0.0073 linolenate + 0.0001 margaric acid + 0.0001 mead acid + 0.035 myristic acid + 0.0001 nervonic acid + 0.0001 nonadecylic acid + 0.383 oleate + 0.0004 omega-3-arachidonic acid + 0.2478 palmitate + 0.0395 palmitolate + 0.0039 pentadecylic acid + 0.0001 physeteric acid + 0.0613 stearate + 0.0001 stearidonic acid + 0.0001 tricosanoic acid + 0.0001 tridecylic acid + 0.0001 ximenic acid => NEFA blood pool out  (extracellular)

4. transport of (10Z)-heptadecenoic acid (cytosol to extracellular) (MAR00240)
   (10Z)-heptadecenoic acid [extracellular] => (10Z)-heptadecenoic acid [cytosol]
   Genes: SLC27A6 or FABP3 or SLC27A1 or CD36 or SLC27A3 or FABP2 or FABP1 or FABP7 or FABP5 or SLC27A4 or FABP6 or FABP4 or FABP12 or FABP9

5. transport of (10Z)-heptadecenoic acid (cytosol to extracellular) (MAR00243)
   (10Z)-heptadecenoic acid [cytosol] + ATP [cytosol] + H2O [cytosol] => (10Z)-heptadecenoic acid [extracellular] + ADP [cytosol] + H+ [cytosol] + Pi [cytosol]
   Genes: ABCA1

6. transport of (11Z,14Z)-eicosadienoic acid (cytosol to extracellular) (MAR00428)
   (11Z,14Z)-eicosadienoic acid [extracellular] => (11Z,14Z)-eicosadienoic acid [cytosol]
   Genes: SLC27A6 or FABP3 or SLC27A1 or CD36 or SLC27A3 or FABP2 or FABP1 or FABP7 or FABP5 or SLC27A4 or FABP6 or FABP4 or FABP12 or FABP9

7. transport of (11Z,14Z)-eicosadienoic acid (cytosol to extracellular) (MAR00431)
   (11Z,14Z)-eicosadienoic acid [cytosol] + ATP [cytosol] + H2O [cytosol] => (11Z,14Z)-eicosadienoic acid [extracellular] + ADP [cytosol] + H+ [cytosol] + Pi [cytosol]
   Genes: ABCA1

8. transport of (11Z,14Z,17Z)-eicosatrienoic acid (cytosol to extracellular) (MAR00380)
   (11Z,14Z,17Z)-eicosatrienoic acid [extracellular] => (11Z,14Z,17Z)-eicosatrienoic acid [cytosol]
   Genes: SLC27A6 or FABP3 or SLC27A1 or CD36 or SLC27A3 or FABP2 or FABP1 or FABP7 or FABP5 or SLC27A4 or FABP6 or FABP4 or FABP12 or FABP9

9. transport of (11Z,14Z,17Z)-eicosatrienoic acid (cytosol to extracellular) (MAR00383)
   (11Z,14Z,17Z)-eicosatrienoic acid [cytosol] + ATP [cytosol] + H2O [cytosol] => (11Z,14Z,17Z)-eicosatrienoic acid [extracellular] + ADP [cytosol] + H+ [cytosol] + Pi [cytosol]
   Genes: ABCA1

10. transport of (13Z)-eicosenoic acid (cytosol to extracellular) (MAR00288)
   (13Z)-eicosenoic acid [extracellular] => (13Z)-eicosenoic acid [cytosol]
   Genes: SLC27A6 or FABP3 or SLC27A1 or CD36 or SLC27A3 or FABP2 or FABP1 or FABP7 or FABP5 or SLC27A4 or FABP6 or FABP4 or FABP12 or FABP9

11. transport of (13Z)-eicosenoic acid (cytosol to extracellular) (MAR00291)
   (13Z)-eicosenoic acid [cytosol] + ATP [cytosol] + H2O [cytosol] => (13Z)-eicosenoic acid [extracellular] + ADP [cytosol] + H+ [cytosol] + Pi [cytosol]
   Genes: ABCA1

12. transport of (13Z)-octadecenoic acid (cytosol to extracellular) (MAR00254)
   (13Z)-octadecenoic acid [extracellular] => (13Z)-octadecenoic acid [cytosol]
   Genes: SLC27A6 or FABP3 or SLC27A1 or CD36 or SLC27A3 or FABP2 or FABP1 or FABP7 or FABP5 or SLC27A4 or FABP6 or FABP4 or FABP12 or FABP9

13. transport of (13Z)-octadecenoic acid (cytosol to extracellular) (MAR00257)
   (13Z)-octadecenoic acid [cytosol] + ATP [cytosol] + H2O [cytosol] => (13Z)-octadecenoic acid [extracellular] + ADP [cytosol] + H+ [cytosol] + Pi [cytosol]
   Genes: ABCA1

14. transport of (13Z,16Z)-docosadienoic acid (cytosol to extracellular) (MAR00432)
   (13Z,16Z)-docosadienoic acid [extracellular] => (13Z,16Z)-docosadienoic acid [cytosol]
   Genes: SLC27A6 or FABP3 or SLC27A1 or CD36 or SLC27A3 or FABP2 or FABP1 or FABP7 or FABP5 or SLC27A4 or FABP6 or FABP4 or FABP12 or FABP9

15. transport of (13Z,16Z)-docosadienoic acid (cytosol to extracellular) (MAR00435)
   (13Z,16Z)-docosadienoic acid [cytosol] + ATP [cytosol] + H2O [cytosol] => (13Z,16Z)-docosadienoic acid [extracellular] + ADP [cytosol] + H+ [cytosol] + Pi [cytosol]
   Genes: ABCA1

16. transport of (4Z,7Z,10Z,13Z,16Z)-DPA (cytosol to extracellular) (MAR00424)
   (4Z,7Z,10Z,13Z,16Z)-DPA [extracellular] => (4Z,7Z,10Z,13Z,16Z)-DPA [cytosol]
   Genes: SLC27A6 or FABP3 or SLC27A1 or CD36 or SLC27A3 or FABP2 or FABP1 or FABP7 or FABP5 or SLC27A4 or FABP6 or FABP4 or FABP12 or FABP9

17. transport of (4Z,7Z,10Z,13Z,16Z)-DPA (cytosol to extracellular) (MAR00427)
   (4Z,7Z,10Z,13Z,16Z)-DPA [cytosol] + ATP [cytosol] + H2O [cytosol] => (4Z,7Z,10Z,13Z,16Z)-DPA [extracellular] + ADP [cytosol] + H+ [cytosol] + Pi [cytosol]
   Genes: ABCA1

18. transport of (6Z,9Z)-octadecadienoic acid (cytosol to extracellular) (MAR00274)
   (6Z,9Z)-octadecadienoic acid [extracellular] => (6Z,9Z)-octadecadienoic acid [cytosol]
   Genes: SLC27A6 or FABP3 or SLC27A1 or CD36 or SLC27A3 or FABP2 or FABP1 or FABP7 or FABP5 or SLC27A4 or FABP6 or FABP4 or FABP12 or FABP9

19. transport of (6Z,9Z)-octadecadienoic acid (cytosol to extracellular) (MAR00277)
   (6Z,9Z)-octadecadienoic acid [cytosol] + ATP [cytosol] + H2O [cytosol] => (6Z,9Z)-octadecadienoic acid [extracellular] + ADP [cytosol] + H+ [cytosol] + Pi [cytosol]

20. transport of (6Z,9Z,12Z,15Z,18Z)-TPA (cytosol to extracellular) (MAR00420)
   (6Z,9Z,12Z,15Z,18Z)-TPA [extracellular] => (6Z,9Z,12Z,15Z,18Z)-TPA [cytosol]
   Genes: SLC27A6 or FABP3 or SLC27A1 or CD36 or SLC27A3 or FABP2 or FABP1 or FABP7 or FABP5 or SLC27A4 or FABP6 or FABP4 or FABP12 or FABP9

21. transport of (6Z,9Z,12Z,15Z,18Z)-TPA (cytosol to extracellular) (MAR00423)
   (6Z,9Z,12Z,15Z,18Z)-TPA [cytosol] + ATP [cytosol] + H2O [cytosol] => (6Z,9Z,12Z,15Z,18Z)-TPA [extracellular] + ADP [cytosol] + H+ [cytosol] + Pi [cytosol]
   Genes: ABCA1

22. transport of (6Z,9Z,12Z,15Z,18Z,21Z)-THA (cytosol to extracellular) (MAR00372)
   (6Z,9Z,12Z,15Z,18Z,21Z)-THA [extracellular] => (6Z,9Z,12Z,15Z,18Z,21Z)-THA [cytosol]
   Genes: SLC27A6 or FABP3 or SLC27A1 or CD36 or SLC27A3 or FABP2 or FABP1 or FABP7 or FABP5 or SLC27A4 or FABP6 or FABP4 or FABP12 or FABP9

23. transport of (6Z,9Z,12Z,15Z,18Z,21Z)-THA (cytosol to extracellular) (MAR00375)
   (6Z,9Z,12Z,15Z,18Z,21Z)-THA [cytosol] + ATP [cytosol] + H2O [cytosol] => (6Z,9Z,12Z,15Z,18Z,21Z)-THA [extracellular] + ADP [cytosol] + H+ [cytosol] + Pi [cytosol]

24. transport of (7Z)-octadecenoic acid (cytosol to extracellular) (MAR00270)
   (7Z)-octadecenoic acid [extracellular] => (7Z)-octadecenoic acid [cytosol]
   Genes: SLC27A6 or FABP3 or SLC27A1 or CD36 or SLC27A3 or FABP2 or FABP1 or FABP7 or FABP5 or SLC27A4 or FABP6 or FABP4 or FABP12 or FABP9

25. transport of (7Z)-octadecenoic acid (cytosol to extracellular) (MAR00273)
   (7Z)-octadecenoic acid [cytosol] + ATP [cytosol] + H2O [cytosol] => (7Z)-octadecenoic acid [extracellular] + ADP [cytosol] + H+ [cytosol] + Pi [cytosol]
   Genes: ABCA1

26. transport of (7Z)-tetradecenoic acid (cytosol to extracellular) (MAR00203)
   (7Z)-tetradecenoic acid [extracellular] => (7Z)-tetradecenoic acid [cytosol]
   Genes: SLC27A6 or FABP3 or SLC27A1 or CD36 or SLC27A3 or FABP2 or FABP1 or FABP7 or FABP5 or SLC27A4 or FABP6 or FABP4 or FABP12 or FABP9

27. transport of (7Z)-tetradecenoic acid (cytosol to extracellular) (MAR00207)
   (7Z)-tetradecenoic acid [cytosol] + ATP [cytosol] + H2O [cytosol] => (7Z)-tetradecenoic acid [extracellular] + ADP [cytosol] + H+ [cytosol] + Pi [cytosol]
   Genes: ABCA1

28. transport of (9E)-tetradecenoic acid (cytosol to extracellular) (MAR00199)
   (9E)-tetradecenoic acid [extracellular] => (9E)-tetradecenoic acid [cytosol]
   Genes: SLC27A6 or FABP3 or SLC27A1 or CD36 or SLC27A3 or FABP2 or FABP1 or FABP7 or FABP5 or SLC27A4 or FABP6 or FABP4 or FABP12 or FABP9

29. transport of (9E)-tetradecenoic acid (cytosol to extracellular) (MAR00202)
   (9E)-tetradecenoic acid [cytosol] + ATP [cytosol] + H2O [cytosol] => (9E)-tetradecenoic acid [extracellular] + ADP [cytosol] + H+ [cytosol] + Pi [cytosol]
   Genes: ABCA1

30. transport of (9Z,12Z,15Z,18Z)-TTA (cytosol to extracellular) (MAR00416)
   (9Z,12Z,15Z,18Z)-TTA [extracellular] => (9Z,12Z,15Z,18Z)-TTA [cytosol]
   Genes: SLC27A6 or FABP3 or SLC27A1 or CD36 or SLC27A3 or FABP2 or FABP1 or FABP7 or FABP5 or SLC27A4 or FABP6 or FABP4 or FABP12 or FABP9

31. transport of (9Z,12Z,15Z,18Z)-TTA (cytosol to extracellular) (MAR00419)
   (9Z,12Z,15Z,18Z)-TTA [cytosol] + ATP [cytosol] + H2O [cytosol] => (9Z,12Z,15Z,18Z)-TTA [extracellular] + ADP [cytosol] + H+ [cytosol] + Pi [cytosol]
   Genes: ABCA1

32. transport of (9Z,12Z,15Z,18Z,21Z)-TPA (cytosol to extracellular) (MAR00368)
   (9Z,12Z,15Z,18Z,21Z)-TPA [extracellular] => (9Z,12Z,15Z,18Z,21Z)-TPA [cytosol]
   Genes: SLC27A6 or FABP3 or SLC27A1 or CD36 or SLC27A3 or FABP2 or FABP1 or FABP7 or FABP5 or SLC27A4 or FABP6 or FABP4 or FABP12 or FABP9

33. transport of (9Z,12Z,15Z,18Z,21Z)-TPA (cytosol to extracellular) (MAR00371)
   (9Z,12Z,15Z,18Z,21Z)-TPA [cytosol] + ATP [cytosol] + H2O [cytosol] => (9Z,12Z,15Z,18Z,21Z)-TPA [extracellular] + ADP [cytosol] + H+ [cytosol] + Pi [cytosol]
   Genes: ABCA1

34. transport of 10,13,16,19-docosatetraenoic acid (cytosol to extracellular) (MAR00388)
   10,13,16,19-docosatetraenoic acid [extracellular] => 10,13,16,19-docosatetraenoic acid [cytosol]
   Genes: SLC27A6 or FABP3 or SLC27A1 or CD36 or SLC27A3 or FABP2 or FABP1 or FABP7 or FABP5 or SLC27A4 or FABP6 or FABP4 or FABP12 or FABP9

35. transport of 10,13,16,19-docosatetraenoic acid (cytosol to extracellular) (MAR00391)
   10,13,16,19-docosatetraenoic acid [cytosol] + ATP [cytosol] + H2O [cytosol] => 10,13,16,19-docosatetraenoic acid [extracellular] + ADP [cytosol] + H+ [cytosol] + Pi [cytosol]

36. transport of 10,13,16-docosatriynoic acid (cytosol to extracellular) (MAR00436)
   (10Z,13Z,16Z)-docosatrienoic acid [extracellular] => (10Z,13Z,16Z)-docosatrienoic acid [cytosol]
   Genes: SLC27A6 or FABP3 or SLC27A1 or CD36 or SLC27A3 or FABP2 or FABP1 or FABP7 or FABP5 or SLC27A4 or FABP6 or FABP4 or FABP12 or FABP9

37. transport of 10,13,16-docosatriynoic acid (cytosol to extracellular) (MAR00439)
   (10Z,13Z,16Z)-docosatrienoic acid [cytosol] + ATP [cytosol] + H2O [cytosol] => (10Z,13Z,16Z)-docosatrienoic acid [extracellular] + ADP [cytosol] + H+ [cytosol] + Pi [cytosol]
   Genes: ABCA1

38. transport of 12,15,18,21-tetracosatetraenoic acid (cytosol to extracellular) (MAR00392)
   12,15,18,21-tetracosatetraenoic acid [extracellular] => 12,15,18,21-tetracosatetraenoic acid [cytosol]
   Genes: SLC27A6 or FABP3 or SLC27A1 or CD36 or SLC27A3 or FABP2 or FABP1 or FABP7 or FABP5 or SLC27A4 or FABP6 or FABP4 or FABP12 or FABP9

39. transport of 12,15,18,21-tetracosatetraenoic acid (cytosol to extracellular) (MAR00395)
   12,15,18,21-tetracosatetraenoic acid [cytosol] + ATP [cytosol] + H2O [cytosol] => 12,15,18,21-tetracosatetraenoic acid [extracellular] + ADP [cytosol] + H+ [cytosol] + Pi [cytosol]
   Genes: ABCA1

40. transport of 13,16,19-docosatrienoic acid (cytosol to extracellular) (MAR00384)
   13,16,19-docosatrienoic acid [extracellular] => 13,16,19-docosatrienoic acid [cytosol]
   Genes: SLC27A6 or FABP3 or SLC27A1 or CD36 or SLC27A3 or FABP2 or FABP1 or FABP7 or FABP5 or SLC27A4 or FABP6 or FABP4 or FABP12 or FABP9

41. transport of 13,16,19-docosatrienoic acid (cytosol to extracellular) (MAR00387)
   13,16,19-docosatrienoic acid [cytosol] + ATP [cytosol] + H2O [cytosol] => 13,16,19-docosatrienoic acid [extracellular] + ADP [cytosol] + H+ [cytosol] + Pi [cytosol]
   Genes: ABCA1

42. transport of 7-palmitoleic acid (cytosol to extracellular) (MAR00232)
   7-palmitoleic acid [extracellular] => 7-palmitoleic acid [cytosol]
   Genes: SLC27A6 or FABP3 or SLC27A1 or CD36 or SLC27A3 or FABP2 or FABP1 or FABP7 or FABP5 or SLC27A4 or FABP6 or FABP4 or FABP12 or FABP9

43. transport of 7-palmitoleic acid (cytosol to extracellular) (MAR00235)
   7-palmitoleic acid [cytosol] + ATP [cytosol] + H2O [cytosol] => 7-palmitoleic acid [extracellular] + ADP [cytosol] + H+ [cytosol] + Pi [cytosol]

44. transport of 8,11-eicosadienoic acid (cytosol to extracellular) (MAR00300)
   8,11-eicosadienoic acid [extracellular] => 8,11-eicosadienoic acid [cytosol]
   Genes: SLC27A6 or FABP3 or SLC27A1 or CD36 or SLC27A3 or FABP2 or FABP1 or FABP7 or FABP5 or SLC27A4 or FABP6 or FABP4 or FABP12 or FABP9

45. transport of 8,11-eicosadienoic acid (cytosol to extracellular) (MAR00303)
   8,11-eicosadienoic acid [cytosol] + ATP [cytosol] + H2O [cytosol] => 8,11-eicosadienoic acid [extracellular] + ADP [cytosol] + H+ [cytosol] + Pi [cytosol]
   Genes: ABCA1

46. transport of 9-eicosenoic acid (cytosol to extracellular) (MAR00296)
   9-eicosenoic acid [extracellular] => 9-eicosenoic acid [cytosol]
   Genes: SLC27A6 or FABP3 or SLC27A1 or CD36 or SLC27A3 or FABP2 or FABP1 or FABP7 or FABP5 or SLC27A4 or FABP6 or FABP4 or FABP12 or FABP9

47. transport of 9-eicosenoic acid (cytosol to extracellular) (MAR00299)
   9-eicosenoic acid [cytosol] + ATP [cytosol] + H2O [cytosol] => 9-eicosenoic acid [extracellular] + ADP [cytosol] + H+ [cytosol] + Pi [cytosol]
   Genes: ABCA1

48. transport of 9-heptadecylenic acid (cytosol to extracellular) (MAR00244)
   9-heptadecylenic acid [extracellular] => 9-heptadecylenic acid [cytosol]
   Genes: SLC27A6 or FABP3 or SLC27A1 or CD36 or SLC27A3 or FABP2 or FABP1 or FABP7 or FABP5 or SLC27A4 or FABP6 or FABP4 or FABP12 or FABP9

49. transport of 9-heptadecylenic acid (cytosol to extracellular) (MAR00247)
   9-heptadecylenic acid [cytosol] + ATP [cytosol] + H2O [cytosol] => 9-heptadecylenic acid [extracellular] + ADP [cytosol] + H+ [cytosol] + Pi [cytosol]

50. transport of adrenic acid (cytosol to extracellular) (MAR00412)
   adrenic acid [extracellular] => adrenic acid [cytosol]
   Genes: SLC27A6 or FABP3 or SLC27A1 or CD36 or SLC27A3 or FABP2 or FABP1 or FABP7 or FABP5 or SLC27A4 or FABP6 or FABP4 or FABP12 or FABP9

51. transport of adrenic acid (cytosol to extracellular) (MAR00415)
   adrenic acid [cytosol] + ATP [cytosol] + H2O [cytosol] => ADP [cytosol] + adrenic acid [extracellular] + H+ [cytosol] + Pi [cytosol]

52. transport of adrenic acid (cytosol to extracellular) (MAR08944), EC 6.2.1.-
   adrenic acid [extracellular] + Na+ [extracellular] => adrenic acid [cytosol] + Na+ [cytosol]
   Genes: SLC27A6 or SLC27A1 or SLC27A3 or SLC27A4

53. SMCFA-blood-pool to butyrate conversion (MAR00017)
   SMCFA-blood-pool => 0.125 butyrate + 0.125 decanoic acid + 0.125 heptylic acid + 0.125 hexanoic acid + 0.125 nonanoic acid + 0.125 octanoic acid + 0.125 undecylic acid + 0.125 valeric acid  (extracellular)

54. transport of butyrate (cytosol to extracellular) (MAR00155)
   butyrate [extracellular] <=> butyrate [cytosol]
   Genes: SLC27A6 or FABP3 or SLC27A1 or CD36 or FABP2 or FABP1 or FABP7 or FABP5 or SLC27A4 or FABP6 or FABP4 or FABP12 or FABP9

55. Butyrate Mitochondrial Transport via Proton Symport, Reversible (MAR00097)
   butyrate [cytosol] + H+ [cytosol] <=> butyrate [mitochondria] + H+ [mitochondria]
   Genes: SLC16A1

56. transport of 2-hydroxybutyrate and butyrate (cytosol to extracellular) (MAR06012)
   2-hydroxybutyrate [cytosol] + butyrate [extracellular] <=> 2-hydroxybutyrate [extracellular] + butyrate [cytosol]
   Genes: SLC16A8 or SLC16A7 or SLC16A4 or SLC16A5
   Evidence: PMID 12739169

57. transport of 2-hydroxybutyrate and acetoacetate (cytosol to extracellular) (MAR06006)
   2-hydroxybutyrate [cytosol] + acetoacetate [extracellular] <=> 2-hydroxybutyrate [extracellular] + acetoacetate [cytosol]
   Genes: SLC16A7 or SLC16A1 or SLC16A4 or SLC16A5
   Evidence: PMID 12739169

58. transport of 2-hydroxybutyrate and pyruvate (cytosol to extracellular) (MAR06007)
   2-hydroxybutyrate [cytosol] + pyruvate [extracellular] <=> 2-hydroxybutyrate [extracellular] + pyruvate [cytosol]
   Genes: SLC16A8 or SLC16A7 or SLC16A3 or SLC16A1 or SLC16A4 or SLC16A5
   Evidence: PMID 12739169

59. transport of 2-hydroxybutyrate and acetate (cytosol to extracellular) (MAR06008)
   2-hydroxybutyrate [cytosol] + acetate [extracellular] <=> 2-hydroxybutyrate [extracellular] + acetate [cytosol]
   Genes: SLC16A7 or SLC16A1 or SLC16A4 or SLC16A5
   Evidence: PMID 12739169

60. transport of 2-hydroxybutyrate and formate (cytosol to extracellular) (MAR06009)
   2-hydroxybutyrate [cytosol] + formate [extracellular] <=> 2-hydroxybutyrate [extracellular] + formate [cytosol]
   Genes: SLC16A7 or SLC16A1 or SLC16A4 or SLC16A5
   Evidence: PMID 12739169

61. transport of 2-hydroxybutyrate and propanoate (cytosol to extracellular) (MAR06010)
   2-hydroxybutyrate [cytosol] + propanoate [extracellular] <=> 2-hydroxybutyrate [extracellular] + propanoate [cytosol]
   Genes: SLC16A7 or SLC16A1 or SLC16A4 or SLC16A5
   Evidence: PMID 12739169

62. transport of 2-hydroxybutyrate and L-lactate (cytosol to extracellular) (MAR06011)
   2-hydroxybutyrate [cytosol] + L-lactate [extracellular] <=> 2-hydroxybutyrate [extracellular] + L-lactate [cytosol]
   Genes: SLC16A8 or SLC16A6 or SLC16A7 or SLC16A3 or SLC16A1 or SLC16A4 or SLC16A5
   Evidence: PMID 12739169

63. transport of 2-hydroxybutyrate and retinoate (cytosol to extracellular) (MAR06013)
   2-hydroxybutyrate [cytosol] + retinoate [extracellular] <=> 2-hydroxybutyrate [extracellular] + retinoate [cytosol]
   Genes: SLC16A8 or SLC16A1 or SLC16A4 or SLC16A5
   Evidence: PMID 12739169

64. transport of 2-hydroxybutyrate and AKG (cytosol to extracellular) (MAR06030)
   2-hydroxybutyrate [cytosol] + AKG [extracellular] <=> 2-hydroxybutyrate [extracellular] + AKG [cytosol]
   Genes: SLC16A7 or SLC16A3 or SLC16A1 or SLC16A4 or SLC16A5
   Evidence: PMID 12739169

65. transport of (R)-3-hydroxybutanoate (cytosol to extracellular) (MAR06054)
   (R)-3-hydroxybutanoate [cytosol] + 2-hydroxybutyrate [extracellular] <=> (R)-3-hydroxybutanoate [extracellular] + 2-hydroxybutyrate [cytosol]
   Genes: SLC16A6 or SLC16A7 or SLC16A3 or SLC16A1 or SLC16A4 or SLC16A5
   Evidence: PMID 12739169

66. transport of (R)-3-hydroxybutanoate (cytosol to extracellular) (MAR05018)
   (R)-3-hydroxybutanoate [extracellular] + H+ [extracellular] => (R)-3-hydroxybutanoate [cytosol] + H+ [cytosol]
   Genes: SLC16A7 or SLC16A3 or SLC16A1 or SLC16A4 or SLC16A5
   Evidence: PMID 12739169, 18305372

67. transport of (R)-3-hydroxybutanoate (cytosol to mitochondria) (MAR05016)
   (R)-3-hydroxybutanoate [cytosol] + H+ [cytosol] => (R)-3-hydroxybutanoate [mitochondria] + H+ [mitochondria]
   Genes: SLC16A1
   Evidence: PMID 12739169, 18305372

68. transport of (R)-3-hydroxybutanoate (cytosol to mitochondria) (MAR05015)
   (R)-3-hydroxybutanoate [mitochondria] + H+ [inner mitochondria] => (R)-3-hydroxybutanoate [cytosol] + H+ [mitochondria]

69. transport of (R)-3-hydroxybutanoate and pyruvate (cytosol to extracellular) (MAR06021)
   (R)-3-hydroxybutanoate [cytosol] + pyruvate [extracellular] <=> (R)-3-hydroxybutanoate [extracellular] + pyruvate [cytosol]
   Genes: SLC16A8 or SLC16A7 or SLC16A3 or SLC16A1 or SLC16A4 or SLC16A5
   Evidence: PMID 12739169

70. transport of (R)-3-hydroxybutanoate and AKG (cytosol to extracellular) (MAR06029)
   (R)-3-hydroxybutanoate [cytosol] + AKG [extracellular] <=> (R)-3-hydroxybutanoate [extracellular] + AKG [cytosol]
   Genes: SLC16A6 or SLC16A7 or SLC16A1 or SLC16A4 or SLC16A5
   Evidence: PMID 12739169

71. transport of (R)-3-hydroxybutanoate and acetate (cytosol to extracellular) (MAR06036)
   (R)-3-hydroxybutanoate [cytosol] + acetate [extracellular] <=> (R)-3-hydroxybutanoate [extracellular] + acetate [cytosol]
   Genes: SLC16A7 or SLC16A1 or SLC16A4 or SLC16A5
   Evidence: PMID 12739169

72. transport of (R)-3-hydroxybutanoate and formate (cytosol to extracellular) (MAR06041)
   (R)-3-hydroxybutanoate [cytosol] + formate [extracellular] <=> (R)-3-hydroxybutanoate [extracellular] + formate [cytosol]
   Genes: SLC16A7 or SLC16A1 or SLC16A4 or SLC16A5
   Evidence: PMID 12739169

73. transport of (R)-3-hydroxybutanoate and propanoate (cytosol to extracellular) (MAR06045)
   (R)-3-hydroxybutanoate [cytosol] + propanoate [extracellular] <=> (R)-3-hydroxybutanoate [extracellular] + propanoate [cytosol]
   Genes: SLC16A7 or SLC16A1 or SLC16A4 or SLC16A5
   Evidence: PMID 12739169

74. transport of (R)-3-hydroxybutanoate and acetoacetate (cytosol to extracellular) (MAR06047)
   (R)-3-hydroxybutanoate [cytosol] + acetoacetate [extracellular] <=> (R)-3-hydroxybutanoate [extracellular] + acetoacetate [cytosol]
   Genes: SLC16A8 or SLC16A7 or SLC16A1 or SLC16A4 or SLC16A5
   Evidence: PMID 12739169

75. transport of (R)-3-hydroxybutanoate and L-lactate (cytosol to extracellular) (MAR06050)
   (R)-3-hydroxybutanoate [cytosol] + L-lactate [extracellular] <=> (R)-3-hydroxybutanoate [extracellular] + L-lactate [cytosol]
   Genes: SLC16A8 or SLC16A7 or SLC16A1 or SLC16A4 or SLC16A5
   Evidence: PMID 12739169

76. transport of (R)-3-hydroxybutanoate and butyrate (cytosol to extracellular) (MAR06052)
   (R)-3-hydroxybutanoate [cytosol] + butyrate [extracellular] <=> (R)-3-hydroxybutanoate [extracellular] + butyrate [cytosol]
   Genes: SLC16A7 or SLC16A3 or SLC16A4 or SLC16A5
   Evidence: PMID 12739169

77. transport of (R)-3-hydroxybutanoate and retinoate (cytosol to extracellular) (MAR06053)
   (R)-3-hydroxybutanoate [cytosol] + retinoate [extracellular] <=> (R)-3-hydroxybutanoate [extracellular] + retinoate [cytosol]
   Genes: SLC16A8 or SLC16A1 or SLC16A4 or SLC16A5
   Evidence: PMID 12739169

78. Retinoate Transport, Nuclear (MAR01686), EC 1.2.1.88
   retinoate [cytosol] <=> retinoate [nucleus]
   Evidence: PMID 1503811

79. transport of acetoacetate and retinoate (cytosol to extracellular) (MAR06005)
   acetoacetate [cytosol] + retinoate [extracellular] <=> acetoacetate [extracellular] + retinoate [cytosol]
   Genes: SLC16A4 or SLC16A5
   Evidence: PMID 12739169

80. transport of acetoacetate (cytosol to extracellular) (MAR04976)
   acetoacetate [extracellular] + H+ [extracellular] => acetoacetate [cytosol] + H+ [cytosol]
   Genes: SLC16A8 or SLC16A6 or SLC16A7 or SLC16A1 or SLC16A4 or SLC16A5
   Evidence: PMID 12107270, 12739169, 12829793, 17173541, 17245649, 18305372, 18375207, 8476015, 8557697, 9786900

81. Acetoacetate Intracellular Transport Unknown Mechanism (MAR00056), EC 2.3.1.16
   acetoacetate [cytosol] <=> acetoacetate [peroxisome]
   Genes: PXMP2
   Evidence: PMID 19352492
   Note: PXMP2 forms a non-selective pore in the peroxisomal membrane; Pxmp2-/- mice keep part of this permeability (PMID:19352492)

82. transport of acetoacetate (cytosol to mitochondria) (MAR04977)
   acetoacetate [cytosol] + H+ [cytosol] => acetoacetate [mitochondria] + H+ [mitochondria]
   Genes: SLC16A1
   Evidence: PMID 12739169, 18305372

83. transport of acetoacetate and pyruvate (cytosol to mitochondria) (MAR05426)
   acetoacetate [cytosol] + pyruvate [mitochondria] <=> acetoacetate [mitochondria] + pyruvate [cytosol]

84. transport of pyruvate (cytosol to mitochondria) (MAR04926)
   H+ [cytosol] + pyruvate [cytosol] => H+ [mitochondria] + pyruvate [mitochondria]
   Genes: (MPC1 and MPC2) or (MPC1L and MPC2)
   Evidence: PMID 22628558, 27317664

85. transport of pyruvate (cytosol to peroxisome) (MAR04930)
   H+ [cytosol] + pyruvate [cytosol] <=> H+ [peroxisome] + pyruvate [peroxisome]
   Genes: SLC16A8 or SLC16A7 or SLC16A3 or SLC16A1 or SLC16A4 or SLC16A5
   Evidence: PMID 12739169, 18305372

86. transport of acetoacetate and pyruvate (cytosol to extracellular) (MAR06000)
   acetoacetate [cytosol] + pyruvate [extracellular] <=> acetoacetate [extracellular] + pyruvate [cytosol]
   Genes: SLC16A7 or SLC16A3 or SLC16A1 or SLC16A4 or SLC16A5
   Evidence: PMID 12739169

87. transport of acetate and acetoacetate (cytosol to extracellular) (MAR06001)
   acetate [cytosol] + acetoacetate [extracellular] <=> acetate [extracellular] + acetoacetate [cytosol]
   Genes: SLC16A6 or SLC16A7 or SLC16A1 or SLC16A4 or SLC16A5
   Evidence: PMID 12739169

88. transport of acetate (cytosol to extracellular) (MAR04934)
   acetate [extracellular] + Na+ [extracellular] => acetate [cytosol] + Na+ [cytosol]
   Evidence: PMID 12107270, 12739169, 12829793, 17245649, 18375207, 8476015, 8557697, 9786900

89. Acetate Mitochondrial Transport via Proton Symport (MAR00061), EC 2.1.1.4
   acetate [cytosol] + H+ [cytosol] <=> acetate [mitochondria] + H+ [mitochondria]
   Evidence: PMID 10198029, 15755952

90. transport of acetate (cytosol to mitochondria) (MAR05292)
   acetate [cytosol] <=> acetate [mitochondria]
   Genes: SLC16A12 or SLC16A13
   Evidence: PMID 11004451, 911815

91. transport of acetate and pyruvate (cytosol to extracellular) (MAR06015)
   acetate [cytosol] + pyruvate [extracellular] <=> acetate [extracellular] + pyruvate [cytosol]
   Genes: SLC16A7 or SLC16A3 or SLC16A1 or SLC16A4 or SLC16A5
   Evidence: PMID 12739169

92. transport of acetate (cytosol to extracellular) (MAR04935)
   acetate [extracellular] + H+ [extracellular] => acetate [cytosol] + H+ [cytosol]
   Genes: SLC16A8 or SLC16A7 or SLC16A3 or SLC16A1 or SLC16A4 or SLC16A5
   Evidence: PMID 12107270, 12739169, 12829793, 17173541, 17245649, 18305372, 18375207, 8476015, 8557697, 9651205, 9786900

93. transport of acetate and AKG (cytosol to extracellular) (MAR06022)
   acetate [extracellular] + AKG [cytosol] <=> acetate [cytosol] + AKG [extracellular]
   Genes: SLC16A7 or SLC16A1 or SLC16A4 or SLC16A5
   Evidence: PMID 12739169

94. transport of acetate and formate (cytosol to extracellular) (MAR06031)
   acetate [cytosol] + formate [extracellular] <=> acetate [extracellular] + formate [cytosol]
   Genes: SLC16A1 or SLC16A4 or SLC16A5
   Evidence: PMID 12739169

95. transport of acetate and propanoate (cytosol to extracellular) (MAR06032)
   acetate [cytosol] + propanoate [extracellular] <=> acetate [extracellular] + propanoate [cytosol]
   Genes: SLC16A7 or SLC16A1 or SLC16A4 or SLC16A5
   Evidence: PMID 12739169

96. transport of acetate and L-lactate (cytosol to extracellular) (MAR06033)
   acetate [extracellular] + L-lactate [cytosol] <=> acetate [cytosol] + L-lactate [extracellular]
   Genes: SLC16A8 or SLC16A7 or SLC16A3 or SLC16A1 or SLC16A4 or SLC16A5
   Evidence: PMID 12739169

97. transport of acetate and butyrate (cytosol to extracellular) (MAR06034)
   acetate [cytosol] + butyrate [extracellular] <=> acetate [extracellular] + butyrate [cytosol]
   Genes: SLC16A7 or SLC16A1 or SLC16A4 or SLC16A5
   Evidence: PMID 12739169

98. transport of acetate and retinoate (cytosol to extracellular) (MAR06035)
   acetate [cytosol] + retinoate [extracellular] <=> acetate [extracellular] + retinoate [cytosol]
   Genes: SLC16A7 or SLC16A4 or SLC16A5
   Evidence: PMID 12739169

99. transport of pyruvate and retinoate (cytosol to extracellular) (MAR06020)
   pyruvate [cytosol] + retinoate [extracellular] <=> pyruvate [extracellular] + retinoate [cytosol]
   Genes: SLC16A8 or SLC16A7 or SLC16A3 or SLC16A1 or SLC16A4 or SLC16A5
   Evidence: PMID 12739169

100. transport of pyruvate (cytosol to extracellular) (MAR04928)
   H+ [extracellular] + pyruvate [extracellular] => H+ [cytosol] + pyruvate [cytosol]
   Genes: SLC16A8 or SLC16A6 or SLC16A7 or SLC16A3 or SLC16A1 or SLC16A4 or SLC16A5
   Evidence: PMID 12739169, 18305372

101. transport of AKG and pyruvate (cytosol to extracellular) (MAR06014)
   AKG [cytosol] + pyruvate [extracellular] <=> AKG [extracellular] + pyruvate [cytosol]
   Genes: SLC16A8 or SLC16A7 or SLC16A3 or SLC16A1 or SLC16A4 or SLC16A5
   Evidence: PMID 12739169

102. transport of AKG (cytosol to extracellular) (MAR05992)
   AKG [extracellular] + 3 Na+ [extracellular] => AKG [cytosol] + 3 Na+ [cytosol]
   Genes: SLC13A3
   Evidence: PMID 12739168, 12915942

103. transport of AKG and isocitrate (cytosol to peroxisome) (MAR00713)
   AKG [cytosol] + isocitrate [peroxisome] => AKG [peroxisome] + isocitrate [cytosol]
   Genes: HIF1A
   Evidence: PMID 16919238, 14598172, 18406340, 8132483, 16919238, 17173541

104. transport of AKG (cytosol to peroxisome) (MAR07797)
   AKG [cytosol] <=> AKG [peroxisome]
   Genes: PXMP2
   Evidence: PMID 19352492
   Note: PXMP2 forms a non-selective pore in the peroxisomal membrane; Pxmp2-/- mice keep part of this permeability (PMID:19352492)

105. Mitochondrial Carrier (Mc) Tcdb:2.A.29.7.2 (MAR02216)
   isocitrate [mitochondria] + malate [cytosol] <=> isocitrate [cytosol] + malate [mitochondria]
   Genes: SLC25A1
   Evidence: PMID 14598172, 16919238, 17173541, 18406340, 8132483

106. Mitochondrial Carrier (Mc) Tcdb:2.A.29.7.2 (MAR02303)
   AKG [cytosol] + isocitrate [mitochondria] <=> AKG [mitochondria] + isocitrate [cytosol]
   Genes: SLC25A1
   Evidence: PMID 14598172, 16919238, 17173541, 18406340, 8132483

107. Mitochondrial Carrier (Mc) Tcdb:2.A.29.7.2 (MAR02405)
   AKG [cytosol] + citrate [mitochondria] <=> AKG [mitochondria] + citrate [cytosol]
   Genes: SLC25A1
   Evidence: PMID 14598172, 16919238, 17173541, 18406340, 8132483

108. Mitochondrial Carrier (Mc) Tcdb:2.A.29.7.2 (MAR02416)
   AKG [cytosol] + cis-aconitate [mitochondria] <=> AKG [mitochondria] + cis-aconitate [cytosol]
   Genes: SLC25A1
   Evidence: PMID 14598172, 16919238, 17173541, 18406340, 8132483

109. transport of 2-oxoadipate and AKG (cytosol to mitochondria) (MAR04237)
   2-oxoadipate [cytosol] + AKG [mitochondria] <=> 2-oxoadipate [mitochondria] + AKG [cytosol]
   Genes: SLC25A21
   Evidence: PMID 14598172

110. transport of AKG and succinate (cytosol to mitochondria) (MAR04851)
   AKG [cytosol] + succinate [mitochondria] <=> AKG [mitochondria] + succinate [cytosol]
   Genes: SLC25A10
   Evidence: PMID 14598172, 17173541, 18406340, 10585886, 4424886, 4441366, 5099217, 8329439

111. transport of AKG and malate (cytosol to mitochondria) (MAR04852)
   AKG [cytosol] + malate [mitochondria] <=> AKG [mitochondria] + malate [cytosol]
   Genes: SLC25A11
   Evidence: PMID 14598172, 17173541, 18406340, 10585886, 4424886, 4441366, 5099217, 8329439

112. transport of AKG and citrate (cytosol to mitochondria) (MAR06286)
   AKG [mitochondria] + citrate [cytosol] + H+ [cytosol] => AKG [cytosol] + citrate [mitochondria] + H+ [mitochondria]
   Genes: SLC25A1
   Evidence: PMID 14598172

113. transport of AKG and formate (cytosol to extracellular) (MAR06023)
   AKG [cytosol] + formate [extracellular] <=> AKG [extracellular] + formate [cytosol]
   Genes: SLC16A8 or SLC16A7 or SLC16A1 or SLC16A4 or SLC16A5
   Evidence: PMID 12739169

114. transport of AKG and propanoate (cytosol to extracellular) (MAR06024)
   AKG [cytosol] + propanoate [extracellular] <=> AKG [extracellular] + propanoate [cytosol]
   Genes: SLC16A7 or SLC16A1 or SLC16A4 or SLC16A5
   Evidence: PMID 12739169

115. transport of acetoacetate and AKG (cytosol to extracellular) (MAR06025)
   acetoacetate [extracellular] + AKG [cytosol] <=> acetoacetate [cytosol] + AKG [extracellular]
   Genes: SLC16A8 or SLC16A7 or SLC16A1 or SLC16A4 or SLC16A5
   Evidence: PMID 12739169

116. transport of acetoacetate and formate (cytosol to extracellular) (MAR06002)
   acetoacetate [cytosol] + formate [extracellular] <=> acetoacetate [extracellular] + formate [cytosol]
   Genes: SLC16A4 or SLC16A5
   Evidence: PMID 12739169

117. transport of acetoacetate and propanoate (cytosol to extracellular) (MAR06003)
   acetoacetate [cytosol] + propanoate [extracellular] <=> acetoacetate [extracellular] + propanoate [cytosol]
   Genes: SLC16A8 or SLC16A7 or SLC16A1 or SLC16A4 or SLC16A5
   Evidence: PMID 12739169

118. transport of acetoacetate and L-lactate (cytosol to extracellular) (MAR06004)
   acetoacetate [extracellular] + L-lactate [cytosol] <=> acetoacetate [cytosol] + L-lactate [extracellular]
   Genes: SLC16A8 or SLC16A7 or SLC16A1 or SLC16A4 or SLC16A5
   Evidence: PMID 12739169

119. transport of acetoacetate and butyrate (cytosol to extracellular) (MAR06046)
   acetoacetate [cytosol] + butyrate [extracellular] <=> acetoacetate [extracellular] + butyrate [cytosol]
   Genes: SLC16A8 or SLC16A7 or SLC16A1 or SLC16A4 or SLC16A5
   Evidence: PMID 12739169

120. transport of butyrate and pyruvate (cytosol to extracellular) (MAR06019)
   butyrate [cytosol] + pyruvate [extracellular] <=> butyrate [extracellular] + pyruvate [cytosol]
   Genes: SLC16A8 or SLC16A7 or SLC16A3 or SLC16A1 or SLC16A4 or SLC16A5
   Evidence: PMID 12739169

121. transport of AKG and butyrate (cytosol to extracellular) (MAR06027)
   AKG [cytosol] + butyrate [extracellular] <=> AKG [extracellular] + butyrate [cytosol]
   Genes: SLC16A1 or SLC16A4 or SLC16A5
   Evidence: PMID 12739169

122. transport of AKG and L-lactate (cytosol to extracellular) (MAR06026)
   AKG [cytosol] + L-lactate [extracellular] <=> AKG [extracellular] + L-lactate [cytosol]
   Genes: SLC16A8 or SLC16A7 or SLC16A3 or SLC16A1 or SLC16A4 or SLC16A5
   Evidence: PMID 12739169

123. transport of AKG and retinoate (cytosol to extracellular) (MAR06028)
   AKG [cytosol] + retinoate [extracellular] <=> AKG [extracellular] + retinoate [cytosol]
   Genes: SLC16A4 or SLC16A5
   Evidence: PMID 12739169

124. Transport of Kynurenic Acid (MAR09576)
   4-hydroxy-2-quinolinecarboxylic acid [extracellular] + AKG [cytosol] <=> 4-hydroxy-2-quinolinecarboxylic acid [cytosol] + AKG [extracellular]
   Genes: SLC22A8 or SLC22A6

125. Transport of Kynurenic Acid (MAR09589)
   4-hydroxy-2-quinolinecarboxylic acid [extracellular] <=> 4-hydroxy-2-quinolinecarboxylic acid [cytosol]

126. Folate Transport by Oat1 (MAR09883)
   AKG [cytosol] + folate [extracellular] + Na+ [extracellular] <=> AKG [extracellular] + folate [cytosol] + Na+ [cytosol]
   Genes: SLC22A6

127. Transport of 2-Oxoadipate by Alpha-Ketoglutarate Antiport (MAR09967), EC 3.1.1.4
   2-oxoadipate [cytosol] + AKG [extracellular] <=> 2-oxoadipate [extracellular] + AKG [cytosol]

128. transport of AKG (cytosol to mitochondria) (MAR06330)
   AKG [cytosol] + Pi [mitochondria] => AKG [mitochondria] + Pi [cytosol]
   Genes: SLC25A10
   Evidence: PMID 14598172, 10585886, 4424886, 4441366, 5099217, 8329439

129. transport of AKG and isocitrate (cytosol to mitochondria) (MAR06289)
   AKG [mitochondria] + H+ [cytosol] + isocitrate [cytosol] => AKG [cytosol] + H+ [mitochondria] + isocitrate [mitochondria]
   Evidence: PMID 14598172

130. transport of AKG and L-2-aminoadipate (cytosol to mitochondria) (MAR08022)
   AKG [cytosol] + L-2-aminoadipate [mitochondria] <=> AKG [mitochondria] + L-2-aminoadipate [cytosol]
   Genes: SLC25A21

131. transport of AKG and cis-aconitate (cytosol to mitochondria) (MAR06293)
   AKG [mitochondria] + cis-aconitate [cytosol] + H+ [cytosol] => AKG [cytosol] + cis-aconitate [mitochondria] + H+ [mitochondria]
   Genes: SLC25A1
   Evidence: PMID 14598172